Biosynthesis of amino acids - Neomoorella humiferrea
KEGG pathway mhui01230
Organism: Neomoorella humiferrea (Prokaryotes > Bacteria > Clostridia > Neomoorella)
Genes are placed on KEGG's reference pathway by orthology. The organism may not use every step.
Only part of this genome's gene assignments is listed here.
Class: Pathway map

Valine/isoleucine biosynthesis, pyruvate => valine / 2-oxobutanoate => isoleucine (module M00019, complete in this genome)
1. Pyruvate => (S)-2-Acetolactate. (S)-2-Acetolactate + CO2 <=> 2 Pyruvate (R00226, EC 2.2.1.6). Catalysed by acetolactate synthase I/II/III large subunit: ilvB_1 (MHLNE_23090), ilvB_2 (MHLNE_23110); acetolactate synthase I/III small subunit: ilvH (MHLNE_23100).
2. (S)-2-Acetolactate <=> 3-Hydroxy-3-methyl-2-oxobutanoic acid (R05071, EC 1.1.1.86). Catalysed by ketol-acid reductoisomerase: ilvC (MHLNE_14220).
3. 3-Hydroxy-3-methyl-2-oxobutanoic acid => (R)-2,3-Dihydroxy-3-methylbutanoate. (R)-2,3-Dihydroxy-3-methylbutanoate + NADP+ <=> 3-Hydroxy-3-methyl-2-oxobutanoic acid + NADPH + H+ (R04440, EC 1.1.1.86). Catalysed by ketol-acid reductoisomerase: ilvC.
- Alternative to steps 2-3: (S)-2-Acetolactate => (R)-2,3-Dihydroxy-3-methylbutanoate. (R)-2,3-Dihydroxy-3-methylbutanoate + NADP+ <=> (S)-2-Acetolactate + NADPH + H+ (R04439, EC 1.1.1.86). Catalysed by ketol-acid reductoisomerase: ilvC.
4. (R)-2,3-Dihydroxy-3-methylbutanoate => 3-Methyl-2-oxobutanoic acid. (R)-2,3-Dihydroxy-3-methylbutanoate <=> 3-Methyl-2-oxobutanoic acid + H2O (R04441, EC 4.2.1.9). Catalysed by dihydroxy-acid dehydratase: ilvD (MHLNE_23120).
5. 3-Methyl-2-oxobutanoic acid <=> L-Valine. L-Valine + 2-Oxoglutarate <=> 3-Methyl-2-oxobutanoic acid + L-Glutamate (R01214, EC 2.6.1.42). Catalysed by branched-chain amino acid aminotransferase: ilvE (MHLNE_23130).
6. New starting compound: 2-Oxobutanoate => (S)-2-Aceto-2-hydroxybutanoate. Pyruvate + 2-Oxobutanoate <=> (S)-2-Aceto-2-hydroxybutanoate + CO2 (R08648, EC 2.2.1.6). Catalysed by acetolactate synthase I/II/III large subunit: ilvB_1, ilvB_2; acetolactate synthase I/III small subunit: ilvH.
7. (S)-2-Aceto-2-hydroxybutanoate <=> (R)-3-Hydroxy-3-methyl-2-oxopentanoate (R05069, EC 1.1.1.86). Catalysed by ketol-acid reductoisomerase: ilvC.
8. (R)-3-Hydroxy-3-methyl-2-oxopentanoate => (R)-2,3-Dihydroxy-3-methylpentanoate. (R)-2,3-Dihydroxy-3-methylpentanoate + NADP+ <=> (R)-3-Hydroxy-3-methyl-2-oxopentanoate + NADPH + H+ (R05068, EC 1.1.1.86). Catalysed by ketol-acid reductoisomerase: ilvC.
9. (R)-2,3-Dihydroxy-3-methylpentanoate => (S)-3-Methyl-2-oxopentanoic acid. (R)-2,3-Dihydroxy-3-methylpentanoate <=> (S)-3-Methyl-2-oxopentanoic acid + H2O (R05070, EC 4.2.1.9). Catalysed by dihydroxy-acid dehydratase: ilvD.
10. (S)-3-Methyl-2-oxopentanoic acid <=> L-Isoleucine. L-Isoleucine + 2-Oxoglutarate <=> (S)-3-Methyl-2-oxopentanoic acid + L-Glutamate (R02199, EC 2.6.1.42). Catalysed by branched-chain amino acid aminotransferase: ilvE.

Lysine biosynthesis, DAP aminotransferase pathway, aspartate => lysine (module M00527, complete in this genome)
1. L-Aspartate => 4-Phospho-L-aspartate. ATP + L-Aspartate <=> ADP + 4-Phospho-L-aspartate (R00480, EC 2.7.2.4). Catalysed by aspartate kinase: ask (MHLNE_10940).
2. 4-Phospho-L-aspartate => L-Aspartate 4-semialdehyde. L-Aspartate 4-semialdehyde + Orthophosphate + NADP+ <=> 4-Phospho-L-aspartate + NADPH + H+ (R02291, EC 1.2.1.11). Catalysed by aspartate-semialdehyde dehydrogenase: asd (MHLNE_10930).
3. L-Aspartate 4-semialdehyde => (2S,4S)-4-Hydroxy-2,3,4,5-tetrahydrodipicolinate. L-Aspartate 4-semialdehyde + Pyruvate <=> (2S,4S)-4-Hydroxy-2,3,4,5-tetrahydrodipicolinate + H2O (R10147, EC 4.3.3.7). Catalysed by 4-hydroxy-tetrahydrodipicolinate synthase: dapA_1 (MHLNE_05080), dapA_2 (MHLNE_10950).
4. (2S,4S)-4-Hydroxy-2,3,4,5-tetrahydrodipicolinate => 2,3,4,5-Tetrahydrodipicolinate. 2,3,4,5-Tetrahydrodipicolinate + NAD+ + H2O <=> (2S,4S)-4-Hydroxy-2,3,4,5-tetrahydrodipicolinate + NADH + H+ (R04198, EC 1.17.1.8). Catalysed by 4-hydroxy-tetrahydrodipicolinate reductase: dapB (MHLNE_10900). Alternatively: 2,3,4,5-Tetrahydrodipicolinate + NADP+ + H2O <=> (2S,4S)-4-Hydroxy-2,3,4,5-tetrahydrodipicolinate + NADPH + H+ (R04199, EC 1.17.1.8). Catalysed by 4-hydroxy-tetrahydrodipicolinate reductase: dapB.
5. 2,3,4,5-Tetrahydrodipicolinate => LL-2,6-Diaminoheptanedioate. LL-2,6-Diaminoheptanedioate + 2-Oxoglutarate <=> 2,3,4,5-Tetrahydrodipicolinate + L-Glutamate + H2O (R07613, EC 2.6.1.83). Catalysed by LL-diaminopimelate aminotransferase: dapL (MHLNE_08820).
6. LL-2,6-Diaminoheptanedioate <=> meso-2,6-Diaminoheptanedioate (R02735, EC 5.1.1.7). Catalysed by diaminopimelate epimerase: dapF (MHLNE_08810).
7. meso-2,6-Diaminoheptanedioate => L-Lysine. meso-2,6-Diaminoheptanedioate <=> L-Lysine + CO2 (R00451, EC 4.1.1.20). Catalysed by diaminopimelate decarboxylase: lysA (MHLNE_14360).

Glycolysis, core module involving three-carbon compounds (module M00002, complete in this genome)
1. Glycerone phosphate <=> D-Glyceraldehyde 3-phosphate. D-Glyceraldehyde 3-phosphate <=> Glycerone phosphate (R01015, EC 5.3.1.1). Catalysed by triosephosphate isomerase (TIM): tpiA_1 (MHLNE_02720).
2. D-Glyceraldehyde 3-phosphate <=> 3-Phospho-D-glyceroyl phosphate. D-Glyceraldehyde 3-phosphate + Orthophosphate + NAD+ <=> 3-Phospho-D-glyceroyl phosphate + NADH + H+ (R01061, EC 1.2.1.12). Catalysed by glyceraldehyde 3-phosphate dehydrogenase (phosphorylating): gap (MHLNE_02700).
3. 3-Phospho-D-glyceroyl phosphate <=> 3-Phospho-D-glycerate. ATP + 3-Phospho-D-glycerate <=> ADP + 3-Phospho-D-glyceroyl phosphate (R01512, EC 2.7.2.3). Catalysed by phosphoglycerate kinase: pgk_1 (MHLNE_02710).
4. 3-Phospho-D-glycerate <=> 2-Phospho-D-glycerate. 2-Phospho-D-glycerate <=> 3-Phospho-D-glycerate (R01518, EC 5.4.2.12). Catalysed by 2,3-bisphosphoglycerate-independent phosphoglycerate mutase: gpmI (MHLNE_02730).
5. 2-Phospho-D-glycerate <=> Phosphoenolpyruvate. 2-Phospho-D-glycerate <=> Phosphoenolpyruvate + H2O (R00658, EC 4.2.1.11). Catalysed by enolase 1/2/3: eno (MHLNE_02740).
6. Phosphoenolpyruvate => Pyruvate. ATP + Pyruvate <=> ADP + Phosphoenolpyruvate (R00200, EC 2.7.1.40). Catalysed by pyruvate kinase: pyk (MHLNE_19100).

Threonine biosynthesis, aspartate => homoserine => threonine (module M00018, complete in this genome)
1. L-Aspartate => 4-Phospho-L-aspartate. Reaction R00480 (ask), as in step 1 of module M00527.
2. 4-Phospho-L-aspartate => L-Aspartate 4-semialdehyde. Reaction R02291 (asd), as in step 2 of module M00527.
3. L-Aspartate 4-semialdehyde => L-Homoserine. L-Homoserine + NAD+ <=> L-Aspartate 4-semialdehyde + NADH + H+ (R01773, EC 1.1.1.3). Catalysed by homoserine dehydrogenase: hom (MHLNE_13910). Alternatively: L-Homoserine + NADP+ <=> L-Aspartate 4-semialdehyde + NADPH + H+ (R01775, EC 1.1.1.3). Catalysed by homoserine dehydrogenase: hom.
4. L-Homoserine => O-Phospho-L-homoserine. ATP + L-Homoserine <=> ADP + O-Phospho-L-homoserine (R01771, EC 2.7.1.39). Catalysed by homoserine kinase: thrB (MHLNE_13890).
5. O-Phospho-L-homoserine => L-Threonine. O-Phospho-L-homoserine + H2O <=> L-Threonine + Orthophosphate (R01466, EC 4.2.3.1). Catalysed by threonine synthase: thrC_1 (MHLNE_13900), thrC_3 (MHLNE_20500).

Pentose phosphate pathway, non-oxidative phase, fructose-6P => ribose-5P (module M00007, complete in this genome)
1. D-Fructose 6-phosphate + D-Glyceraldehyde 3-phosphate <=> D-Erythrose 4-phosphate + D-Xylulose 5-phosphate (R01067, EC 2.2.1.1). Catalysed by transketolase: aptA (MHLNE_02370), aptB (MHLNE_02380).
2. D-Erythrose 4-phosphate + D-Fructose 6-phosphate <=> Sedoheptulose 7-phosphate + D-Glyceraldehyde 3-phosphate. Sedoheptulose 7-phosphate + D-Glyceraldehyde 3-phosphate <=> D-Erythrose 4-phosphate + D-Fructose 6-phosphate (R08575, EC 2.2.1.2). Catalysed by transaldolase: tal (MHLNE_24820).
3. Sedoheptulose 7-phosphate + D-Glyceraldehyde 3-phosphate <=> D-Ribose 5-phosphate + D-Xylulose 5-phosphate (R01641, EC 2.2.1.1). Catalysed by transketolase: aptA, aptB.
4. D-Xylulose 5-phosphate <=> D-Ribulose 5-phosphate. D-Ribulose 5-phosphate <=> D-Xylulose 5-phosphate (R01529, EC 5.1.3.1). Catalysed by ribulose-phosphate 3-epimerase: rpe (MHLNE_09300).
5. D-Ribulose 5-phosphate <=> D-Ribose 5-phosphate. D-Ribose 5-phosphate <=> D-Ribulose 5-phosphate (R01056, EC 5.3.1.6). Catalysed by ribose 5-phosphate isomerase B: ywlF (MHLNE_24720).

Ornithine biosynthesis, glutamate => ornithine (module M00028, complete in this genome)
1. L-Glutamate => N-Acetyl-L-glutamate. Reaction R00259.
2. N-Acetyl-L-glutamate => N-Acetyl-L-glutamate 5-phosphate. ATP + N-Acetyl-L-glutamate <=> ADP + N-Acetyl-L-glutamate 5-phosphate (R02649, EC 2.7.2.8). Catalysed by acetylglutamate kinase: argB (MHLNE_23600).
3. N-Acetyl-L-glutamate 5-phosphate => N-Acetyl-L-glutamate 5-semialdehyde. N-Acetyl-L-glutamate 5-semialdehyde + Orthophosphate + NADP+ <=> N-Acetyl-L-glutamate 5-phosphate + NADPH + H+ (R03443, EC 1.2.1.38). Catalysed by N-acetyl-gamma-glutamyl-phosphate reductase: argC (MHLNE_23620).
4. N-Acetyl-L-glutamate 5-semialdehyde => N-Acetylornithine. N-Acetylornithine + 2-Oxoglutarate <=> N-Acetyl-L-glutamate 5-semialdehyde + L-Glutamate (R02283, EC 2.6.1.11). Catalysed by acetylornithine/N-succinyldiaminopimelate aminotransferase: argD (MHLNE_23590).
5. N-Acetylornithine => L-Ornithine. Reaction R00669 or R02282.

Proline biosynthesis, glutamate => proline (module M00015, complete in this genome)
1. L-Glutamate => L-Glutamyl 5-phosphate. ATP + L-Glutamate <=> ADP + L-Glutamyl 5-phosphate (R00239, EC 2.7.2.11). Catalysed by glutamate 5-kinase: proB (MHLNE_05560).
2. L-Glutamyl 5-phosphate => L-Glutamate 5-semialdehyde. L-Glutamate 5-semialdehyde + Orthophosphate + NADP+ <=> L-Glutamyl 5-phosphate + NADPH + H+ (R03313, EC 1.2.1.41). Catalysed by glutamate-5-semialdehyde dehydrogenase: proA (MHLNE_05570).
3. L-Glutamate 5-semialdehyde => (S)-1-Pyrroline-5-carboxylate. L-Glutamate 5-semialdehyde <=> (S)-1-Pyrroline-5-carboxylate + H2O (R03314). Non-enzymatic.
4. (S)-1-Pyrroline-5-carboxylate => L-Proline. L-Proline + NADP+ <=> (S)-1-Pyrroline-5-carboxylate + NADPH + H+ (R01251, EC 1.5.1.2). Catalysed by pyrroline-5-carboxylate reductase: proC (MHLNE_08540).

Arginine biosynthesis, ornithine => arginine (module M00844, complete in this genome)
1. Carbamoyl phosphate + L-Ornithine => L-Citrulline. Carbamoyl phosphate + L-Ornithine <=> Orthophosphate + L-Citrulline (R01398, EC 2.1.3.3). Catalysed by ornithine carbamoyltransferase: argF (MHLNE_23580).
2. L-Citrulline + L-Aspartate => N-(L-Arginino)succinate. ATP + L-Citrulline + L-Aspartate <=> AMP + Diphosphate + N-(L-Arginino)succinate (R01954, EC 6.3.4.5). Catalysed by argininosuccinate synthase: argG (MHLNE_23570).
3. N-(L-Arginino)succinate => L-Arginine + Fumarate. N-(L-Arginino)succinate <=> Fumarate + L-Arginine (R01086, EC 4.3.2.1). Catalysed by argininosuccinate lyase: argH (MHLNE_23560).

Cysteine biosynthesis, serine => cysteine (module M00021, complete in this genome)
1. L-Serine => O-Acetyl-L-serine. L-Serine + Acetyl-CoA <=> O-Acetyl-L-serine + CoA (R00586, EC 2.3.1.30). Catalysed by serine O-acetyltransferase: cysE (MHLNE_25850).
2. O-Acetyl-L-serine + Hydrogen sulfide => L-Cysteine. O-Acetyl-L-serine + Hydrogen sulfide <=> L-Cysteine + Acetate (R00897, EC 2.5.1.47). Catalysed by cysteine synthase: cysK (MHLNE_17270).

Citrate cycle, first carbon oxidation, oxaloacetate => 2-oxoglutarate (module M00010, complete in this genome)
1. Oxaloacetate + Acetyl-CoA => Citrate. Citrate + CoA <=> Acetyl-CoA + H2O + Oxaloacetate (R00351, EC 2.3.3.5). Catalysed by 2-methylcitrate synthase: prpC1 (MHLNE_03690).
2. Citrate => Isocitrate. Reaction R01325 then R01900 or R01324.
3. Isocitrate => 2-Oxoglutarate. Isocitrate + NAD+ <=> 2-Oxoglutarate + CO2 + NADH + H+ (R00709, EC 1.1.1.41). Catalysed by isocitrate dehydrogenase (NAD+): icd (MHLNE_10100).

Shikimate pathway, phosphoenolpyruvate + erythrose-4P => chorismate (module M00022, partly present)
1. Phosphoenolpyruvate + D-Erythrose 4-phosphate => 2-Dehydro-3-deoxy-D-arabino-heptonate 7-phosphate. Phosphoenolpyruvate + D-Erythrose 4-phosphate + H2O <=> 2-Dehydro-3-deoxy-D-arabino-heptonate 7-phosphate + Orthophosphate (R01826, EC 2.5.1.54). Catalysed by 3-deoxy-7-phosphoheptulonate synthase: aroF_1 (MHLNE_14110), aroF_2 (MHLNE_24920).
2. 2-Dehydro-3-deoxy-D-arabino-heptonate 7-phosphate => 3-Dehydroquinate. 2-Dehydro-3-deoxy-D-arabino-heptonate 7-phosphate <=> 3-Dehydroquinate + Orthophosphate (R03083, EC 4.2.3.4). Catalysed by 3-dehydroquinate synthase: aroB (MHLNE_15650).
3. 3-Dehydroquinate => 3-Dehydroshikimate. 3-Dehydroquinate <=> 3-Dehydroshikimate + H2O (R03084, EC 4.2.1.10). Catalysed by 3-dehydroquinate dehydratase II: yqhS (MHLNE_15490).
4. 3-Dehydroshikimate => Shikimate. Shikimate + NADP+ <=> 3-Dehydroshikimate + NADPH + H+ (R02413, EC 1.1.1.25). Catalysed by shikimate dehydrogenase: aroE (MHLNE_15680).
5. Shikimate => Shikimate 3-phosphate. ATP + Shikimate <=> ADP + Shikimate 3-phosphate (R02412, EC 2.7.1.71). Catalysed by shikimate kinase: aroK (MHLNE_15660).
6. Shikimate 3-phosphate => 5-O-(1-Carboxyvinyl)-3-phosphoshikimate. Reaction R03460.
7. 5-O-(1-Carboxyvinyl)-3-phosphoshikimate => Chorismate. 5-O-(1-Carboxyvinyl)-3-phosphoshikimate <=> Chorismate + Orthophosphate (R01714, EC 4.2.3.5). Catalysed by chorismate synthase: aroC (MHLNE_15670).

Histidine biosynthesis, PRPP => histidine (module M00026, partly present)
1. 5-Phospho-alpha-D-ribose 1-diphosphate => 1-(5-Phospho-D-ribosyl)-ATP. 1-(5-Phospho-D-ribosyl)-ATP + Diphosphate <=> ATP + 5-Phospho-alpha-D-ribose 1-diphosphate (R01071, EC 2.4.2.17). Catalysed by ATP phosphoribosyltransferase: hisG (MHLNE_20860); ATP phosphoribosyltransferase regulatory subunit: hisZ (MHLNE_20870).
2. 1-(5-Phospho-D-ribosyl)-ATP => Phosphoribosyl-AMP. Reaction R04035.
3. Phosphoribosyl-AMP => 5-(5-Phospho-D-ribosylaminoformimino)-1-(5-phosphoribosyl)-imidazole-4-carboxamide. Reaction R04037.
4. 5-(5-Phospho-D-ribosylaminoformimino)-1-(5-phosphoribosyl)-imidazole-4-carboxamide <=> N-(5'-Phospho-D-1'-ribulosylformimino)-5-amino-1-(5''-phospho-D-ribosyl)-4-imidazolecarboxamide (R04640, EC 5.3.1.16). Catalysed by phosphoribosylformimino-5-aminoimidazole carboxamide ribotide isomerase: hisA (MHLNE_20820).
5. N-(5'-Phospho-D-1'-ribulosylformimino)-5-amino-1-(5''-phospho-D-ribosyl)-4-imidazolecarboxamide => D-erythro-1-(Imidazol-4-yl)glycerol 3-phosphate. N-(5'-Phospho-D-1'-ribulosylformimino)-5-amino-1-(5''-phospho-D-ribosyl)-4-imidazolecarboxamide + L-Glutamine <=> D-erythro-1-(Imidazol-4-yl)glycerol 3-phosphate + 1-(5'-Phosphoribosyl)-5-amino-4-imidazolecarboxamide + L-Glutamate (R04558, EC 4.3.2.10). Catalysed by imidazole glycerol-phosphate synthase subunit HisF: hisF (MHLNE_20810); imidazole glycerol-phosphate synthase subunit HisH: hisH (MHLNE_20830).
6. D-erythro-1-(Imidazol-4-yl)glycerol 3-phosphate => 3-(Imidazol-4-yl)-2-oxopropyl phosphate. Reaction R03457.
7. 3-(Imidazol-4-yl)-2-oxopropyl phosphate => L-Histidinol phosphate. L-Histidinol phosphate + 2-Oxoglutarate <=> 3-(Imidazol-4-yl)-2-oxopropyl phosphate + L-Glutamate (R03243, EC 2.6.1.9). Catalysed by histidinol-phosphate aminotransferase: hisC (MHLNE_04890).
8. L-Histidinol phosphate => L-Histidinol. L-Histidinol phosphate + H2O <=> L-Histidinol + Orthophosphate (R03013, EC 3.1.3.15). Catalysed by histidinol-phosphatase (PHP family): hisK (MHLNE_08070).
9. L-Histidinol => L-Histidinal. L-Histidinol + NAD+ <=> L-Histidinal + NADH + H+ (R03012, EC 1.1.1.23). Catalysed by histidinol dehydrogenase: hisD (MHLNE_20850).
10. L-Histidinal => L-Histidine. L-Histidinal + H2O + NAD+ <=> L-Histidine + NADH + H+ (R01163, EC 1.1.1.23). Catalysed by histidinol dehydrogenase: hisD.

Isoleucine biosynthesis, pyruvate => 2-oxobutanoate (module M00535, partly present)
1. Pyruvate => (R)-2-Methylmalate. Reaction R07399.
2. (R)-2-Methylmalate => 2-Methylmaleate. (R)-2-Methylmalate <=> 2-Methylmaleate + H2O (R03896, EC 4.2.1.35). Catalysed by 3-isopropylmalate/(R)-2-methylmalate dehydratase large subunit: dmdA_1 (MHLNE_21430), dmdA_2 (MHLNE_23070); 3-isopropylmalate/(R)-2-methylmalate dehydratase small subunit: dmdB_1 (MHLNE_21420), dmdB_2 (MHLNE_23060).
3. 2-Methylmaleate => D-erythro-3-Methylmalate. 2-Methylmaleate + H2O <=> D-erythro-3-Methylmalate (R03898, EC 4.2.1.35). Catalysed by 3-isopropylmalate/(R)-2-methylmalate dehydratase large subunit: dmdA_1, dmdA_2; 3-isopropylmalate/(R)-2-methylmalate dehydratase small subunit: dmdB_1, dmdB_2.
4. D-erythro-3-Methylmalate => 2-Oxobutanoate. 2-Oxobutanoate + CO2 + NADH + H+ <=> D-erythro-3-Methylmalate + NAD+ (R00994, EC 1.1.1.85). Catalysed by 3-isopropylmalate dehydrogenase: leuB (MHLNE_23050).

Formaldehyde assimilation, ribulose monophosphate pathway (module M00345, partly present)
1. D-Ribulose 5-phosphate + Formaldehyde <=> D-arabino-Hex-3-ulose 6-phosphate. Reaction R05338.
2. D-arabino-Hex-3-ulose 6-phosphate <=> D-Fructose 6-phosphate. Reaction R05339.
3. D-Fructose 6-phosphate <=> D-Fructose 1,6-bisphosphate. ATP + D-Fructose 6-phosphate <=> ADP + D-Fructose 1,6-bisphosphate (R00756, EC 2.7.1.11). Catalysed by 6-phosphofructokinase 1: pfkA (MHLNE_19110); ATP-dependent phosphofructokinase / diphosphate-dependent phosphofructokinase: pfp_1 (MHLNE_12960), pfkA2 (MHLNE_17570).
4. D-Fructose 1,6-bisphosphate <=> D-Glyceraldehyde 3-phosphate. D-Fructose 1,6-bisphosphate <=> Glycerone phosphate + D-Glyceraldehyde 3-phosphate (R01068, EC 4.1.2.13). Catalysed by fructose 1,6-bisphosphate aldolase/phosphatase: fbp (MHLNE_23200); fructose-bisphosphate aldolase, class II: fba (MHLNE_24840).

Further reactions
- N-Succinyl-2-L-amino-6-oxoheptanedioate => N-Succinyl-LL-2,6-diaminoheptanedioate. N-Succinyl-LL-2,6-diaminoheptanedioate + 2-Oxoglutarate <=> N-Succinyl-2-L-amino-6-oxoheptanedioate + L-Glutamate (R04475, EC 2.6.1.17). Catalysed by acetylornithine/N-succinyldiaminopimelate aminotransferase: argD.
- L-Homoserine => O-Succinyl-L-homoserine. Succinyl-CoA + L-Homoserine <=> CoA + O-Succinyl-L-homoserine (R01777, EC 2.3.1.46). Catalysed by homoserine O-acetyltransferase/O-succinyltransferase: metXA (MHLNE_13920).
- L-Methionine => S-Adenosyl-L-methionine. Orthophosphate + Diphosphate + S-Adenosyl-L-methionine <=> ATP + L-Methionine + H2O (R00177, EC 2.5.1.6). Catalysed by S-adenosylmethionine synthetase: metK (MHLNE_08870).
- 3-Phospho-D-glycerate <=> 3-Phosphonooxypyruvate. 3-Phospho-D-glycerate + NAD+ <=> 3-Phosphonooxypyruvate + NADH + H+ (R01513, EC 1.1.1.95). Catalysed by D-3-phosphoglycerate dehydrogenase / 2-oxoglutarate reductase: serA (MHLNE_00150).
- Phenylpyruvate => L-Phenylalanine. L-Phenylalanine + 2-Oxoglutarate <=> Phenylpyruvate + L-Glutamate (R00694, EC 2.6.1.1, 2.6.1.9). Catalysed by aspartate aminotransferase: MHLNE_14880; histidinol-phosphate aminotransferase: hisC.
- 3-(4-Hydroxyphenyl)pyruvate => L-Tyrosine. L-Tyrosine + 2-Oxoglutarate <=> 3-(4-Hydroxyphenyl)pyruvate + L-Glutamate (R00734, EC 2.6.1.1, 2.6.1.9). Catalysed by aspartate aminotransferase: MHLNE_14880; histidinol-phosphate aminotransferase: hisC.
- D-Ribose 5-phosphate => 5-Phospho-alpha-D-ribose 1-diphosphate. ATP + D-Ribose 5-phosphate <=> AMP + 5-Phospho-alpha-D-ribose 1-diphosphate (R01049, EC 2.7.6.1). Catalysed by ribose-phosphate pyrophosphokinase: prs (MHLNE_00910).
- 3-Methyl-2-oxobutanoic acid => alpha-Isopropylmalate. alpha-Isopropylmalate + CoA <=> Acetyl-CoA + 3-Methyl-2-oxobutanoic acid + H2O (R01213, EC 2.3.3.13). Catalysed by 2-isopropylmalate synthase: cimA (MHLNE_23040), leuA_1 (MHLNE_23080).
- alpha-Isopropylmalate => (2R,3S)-3-Isopropylmalate. (2R,3S)-3-Isopropylmalate <=> alpha-Isopropylmalate (R10170, EC 4.2.1.33). Catalysed by 3-isopropylmalate/(R)-2-methylmalate dehydratase large subunit: dmdA_1, dmdA_2; 3-isopropylmalate/(R)-2-methylmalate dehydratase small subunit: dmdB_1, dmdB_2.
- (2R,3S)-3-Isopropylmalate => 4-Methyl-2-oxopentanoate. (2R,3S)-3-Isopropylmalate + NAD+ <=> 4-Methyl-2-oxopentanoate + CO2 + NADH + H+ (R10052, EC 1.1.1.85). Catalysed by 3-isopropylmalate dehydrogenase: leuB.
- L-Aspartate <=> Oxaloacetate. L-Aspartate + 2-Oxoglutarate <=> Oxaloacetate + L-Glutamate (R00355, EC 2.6.1.1). Catalysed by aspartate aminotransferase: MHLNE_14880.
- L-Aspartate => L-Asparagine. ATP + L-Aspartate + L-Glutamine + H2O <=> AMP + Diphosphate + L-Asparagine + L-Glutamate (R00578, EC 6.3.5.4). Catalysed by asparagine synthase (glutamine-hydrolysing): asnO (MHLNE_13840).
- L-Glutamate => L-Glutamine. ATP + L-Glutamate + Ammonia <=> ADP + Orthophosphate + L-Glutamine (R00253, EC 6.3.1.2). Catalysed by glutamine synthetase: glnA_1 (MHLNE_13630), glnA_2 (MHLNE_13830), glnA_3 (MHLNE_17840).
- L-Glutamine => L-Glutamate. 2 L-Glutamate + NADP+ <=> L-Glutamine + 2-Oxoglutarate + NADPH + H+ (R00114, EC 1.4.1.13). Catalysed by glutamate synthase (NADPH) small chain: gltD (MHLNE_15220).
- Glycine <=> L-Serine. 5,10-Methylenetetrahydrofolate + Glycine + H2O <=> Tetrahydrofolate + L-Serine (R00945, EC 2.1.2.1). Catalysed by glycine hydroxymethyltransferase: glyA (MHLNE_24700).
- L-Serine => Pyruvate. L-Serine <=> Pyruvate + Ammonia (R00220, EC 4.3.1.17). Catalysed by L-serine dehydratase: sdhB (MHLNE_20030).
- (S)-1-Pyrroline-5-carboxylate => L-Proline. L-Proline + NAD+ <=> (S)-1-Pyrroline-5-carboxylate + NADH + H+ (R01248, EC 1.5.1.2). Catalysed by pyrroline-5-carboxylate reductase: proC.
- O-Phospho-L-serine => L-Cysteine. O-Phospho-L-serine + Hydrogen sulfide <=> L-Cysteine + Orthophosphate (R07274, EC 2.5.1.47). Catalysed by cysteine synthase: cysK.
- L-Histidinol => L-Histidine. L-Histidinol + 2 NAD+ + H2O <=> L-Histidine + 2 NADH + 2 H+ (R01158, EC 1.1.1.23). Catalysed by histidinol dehydrogenase: hisD.
- L-Leucine <=> 4-Methyl-2-oxopentanoate. L-Leucine + 2-Oxoglutarate <=> 4-Methyl-2-oxopentanoate + L-Glutamate (R01090, EC 2.6.1.42). Catalysed by branched-chain amino acid aminotransferase: ilvE.

Modules complete in this genome
- Lysine biosynthesis, DAP aminotransferase pathway, aspartate => lysine (M00527)
- Valine/isoleucine biosynthesis, pyruvate => valine / 2-oxobutanoate => isoleucine (M00019)
- Cysteine biosynthesis, serine => cysteine (M00021)
- Ornithine biosynthesis, glutamate => ornithine (M00028)
- Citrate cycle, first carbon oxidation, oxaloacetate => 2-oxoglutarate (M00010)
- Glycolysis, core module involving three-carbon compounds (M00002)
- PRPP biosynthesis, ribose-5P => PRPP (M00005)
- Pentose phosphate pathway, non-oxidative phase, fructose-6P => ribose-5P (M00007)
- Proline biosynthesis, glutamate => proline (M00015)
- Threonine biosynthesis, aspartate => homoserine => threonine (M00018)
- Leucine biosynthesis, 2-oxoisovalerate => 2-oxoisocaproate (M00432)
- Arginine biosynthesis, ornithine => arginine (M00844)
